# Microbial metabolism in diverse environments - Massilia sp. WG5 (part 3 of 3)
KEGG pathway masw01120
Organism: Massilia sp. WG5 (Prokaryotes > Bacteria > Betaproteobacteria > Massilia)
Projected from a reference pathway through KEGG orthologs, so not all of it need apply to this organism.

Further reactions:
- beta-D-Glucose <=> beta-D-Glucose 6-phosphate. ATP + beta-D-Glucose <=> ADP + beta-D-Glucose 6-phosphate (R01600, EC 2.7.1.2). Catalysed by glucokinase: AM586_06685, AM586_15725, AM586_23255, AM586_23275.
- alpha-D-Glucose <=> alpha-D-Glucose 6-phosphate. ATP + alpha-D-Glucose <=> ADP + alpha-D-Glucose 6-phosphate (R01786, EC 2.7.1.2). Catalysed by glucokinase: AM586_06685, AM586_15725, AM586_23255, AM586_23275.
- D-Glucose 1-phosphate <=> alpha-D-Glucose 6-phosphate (R00959, EC 5.4.2.2). Catalysed by phosphoglucomutase: AM586_23335; phosphomannomutase / phosphoglucomutase: AM586_24250.
- Butanal <=> Butanoyl-CoA. Butanal + CoA + NAD+ <=> Butanoyl-CoA + NADH + H+ (R01172, EC 1.2.1.10, 1.2.1.87). Catalysed by acetaldehyde/propanal dehydrogenase: AM586_18655.
- Butanoyl-CoA <=> Crotonoyl-CoA. Butanoyl-CoA + FAD <=> FADH2 + Crotonoyl-CoA (R01175, EC 1.3.8.1). Catalysed by butyryl-CoA dehydrogenase: AM586_00620.
- 3D-3,5/4-Trihydroxycyclohexane-1,2-dione <=> 5-Deoxy-D-glucuronate. 3D-3,5/4-Trihydroxycyclohexane-1,2-dione + H2O <=> 5-Deoxy-D-glucuronate (R08603, EC 3.7.1.22). Catalysed by 3D-(3,5/4)-trihydroxycyclohexane-1,2-dione acylhydrolase (decyclizing): AM586_16840.
- Pyridoxamine <=> Pyridoxal. Pyridoxamine + H2O + Oxygen <=> Pyridoxal + Ammonia + Hydrogen peroxide (R01710, EC 1.4.3.5). Catalysed by pyridoxamine 5'-phosphate oxidase: AM586_25230.
- Pyridoxine <=> Pyridoxal. Pyridoxine + Oxygen <=> Pyridoxal + Hydrogen peroxide (R01711, EC 1.4.3.5). Catalysed by pyridoxamine 5'-phosphate oxidase: AM586_25230.
- L-Homoserine <=> O-Phospho-L-homoserine. ATP + L-Homoserine <=> ADP + O-Phospho-L-homoserine (R01771, EC 2.7.1.39). Catalysed by homoserine kinase type II: AM586_05210.
- O-Phospho-L-homoserine <=> L-Threonine. O-Phospho-L-homoserine + H2O <=> L-Threonine + Orthophosphate (R01466, EC 4.2.3.1). Catalysed by threonine synthase: AM586_14310.
- L-Threonine <=> Glycine. L-Threonine <=> Glycine + Acetaldehyde (R00751, EC 4.1.2.48). Catalysed by threonine aldolase: AM586_20145.
- L-Homoserine <=> L-Aspartate 4-semialdehyde. L-Homoserine + NAD+ <=> L-Aspartate 4-semialdehyde + NADH + H+ (R01773, EC 1.1.1.3). Catalysed by homoserine dehydrogenase: AM586_21010.
- L-Homoserine <=> L-Aspartate 4-semialdehyde. L-Homoserine + NADP+ <=> L-Aspartate 4-semialdehyde + NADPH + H+ (R01775, EC 1.1.1.3). Catalysed by homoserine dehydrogenase: AM586_21010.
- L-Homoserine <=> O-Succinyl-L-homoserine. Succinyl-CoA + L-Homoserine <=> CoA + O-Succinyl-L-homoserine (R01777, EC 2.3.1.46). Catalysed by homoserine O-acetyltransferase/O-succinyltransferase: metX (AM586_04765).
- L-Rhamnose <=> L-Rhamnulose (R02437, EC 5.3.1.14). Catalysed by L-rhamnose isomerase / sugar isomerase: AM586_03205.
- 2,4-Diketo-3-deoxy-L-fuconate <=> (S)-Lactate. 2,4-Diketo-3-deoxy-L-fuconate + H2O <=> (S)-Lactate + Pyruvate (R10691, EC 3.7.1.26). Catalysed by 2,4-didehydro-3-deoxy-L-rhamnonate hydrolase: AM586_24875.
- N-Succinyl-LL-2,6-diaminoheptanedioate <=> LL-2,6-Diaminoheptanedioate. N-Succinyl-LL-2,6-diaminoheptanedioate + H2O <=> Succinate + LL-2,6-Diaminoheptanedioate (R02734, EC 3.5.1.18). Catalysed by succinyl-diaminopimelate desuccinylase: AM586_19430.
- LL-2,6-Diaminoheptanedioate <=> meso-2,6-Diaminoheptanedioate (R02735, EC 5.1.1.7). Catalysed by diaminopimelate epimerase: AM586_02175.
- meso-2,6-Diaminoheptanedioate <=> L-Lysine. meso-2,6-Diaminoheptanedioate <=> L-Lysine + CO2 (R00451, EC 4.1.1.20). Catalysed by diaminopimelate decarboxylase: AM586_01710, AM586_02925.
- 4-Hydroxy-3-methoxy-benzaldehyde <=> Vanillate. 4-Hydroxy-3-methoxy-benzaldehyde + NAD+ + H2O <=> Vanillate + NADH + H+ (R05699, EC 1.2.1.67). Catalysed by vanillin dehydrogenase: AM586_11540.
- Vanillate <=> 3,4-Dihydroxybenzoate. Vanillate + Oxygen + NADH + H+ <=> 3,4-Dihydroxybenzoate + NAD+ + H2O + Formaldehyde (R05274, EC 1.14.13.82). Catalysed by vanillate monooxygenase: AM586_11615; vanillate monooxygenase ferredoxin subunit: AM586_11620.
- 2-Carboxy-2,5-dihydro-5-oxofuran-2-acetate <=> 3-Carboxy-cis,cis-muconate (R03307, EC 5.5.1.2). Catalysed by 3-carboxy-cis,cis-muconate cycloisomerase: AM586_11630.
- 2-Carboxy-2,5-dihydro-5-oxofuran-2-acetate <=> 2-Oxo-2,3-dihydrofuran-5-acetate. 2-Carboxy-2,5-dihydro-5-oxofuran-2-acetate <=> 2-Oxo-2,3-dihydrofuran-5-acetate + CO2 (R03470, EC 4.1.1.44). Catalysed by 4-carboxymuconolactone decarboxylase: AM586_16435, AM586_23360, AM586_24865.
- 3-Hydroxy-3-(4-methylpent-3-en-1-yl)glutaryl-CoA <=> 7-Methyl-3-oxo-6-octenoyl-CoA. 3-Hydroxy-3-(4-methylpent-3-en-1-yl)glutaryl-CoA <=> 7-Methyl-3-oxo-6-octenoyl-CoA + Acetate (R08090, EC 4.1.3.4). Catalysed by hydroxymethylglutaryl-CoA lyase: AM586_00815, AM586_03740, AM586_15055.
- 7-Methyl-3-oxo-6-octenoyl-CoA <=> 5-Methylhex-4-enoyl-CoA + Acetyl-CoA. 7-Methyl-3-oxo-6-octenoyl-CoA + CoA <=> 5-Methylhex-4-enoyl-CoA + Acetyl-CoA (R08091, EC 2.3.1.16). Catalysed by acetyl-CoA acyltransferase: AM586_03715.
- (2E)-5-Methylhexa-2,4-dienoyl-CoA <=> 3-Hydroxy-5-methylhex-4-enoyl-CoA. (2E)-5-Methylhexa-2,4-dienoyl-CoA + H2O <=> 3-Hydroxy-5-methylhex-4-enoyl-CoA (R08093, EC 4.2.1.17). Catalysed by enoyl-CoA hydratase: AM586_13350.
- 5-Methyl-3-oxo-4-hexenoyl-CoA <=> 3-Methylcrotonyl-CoA. 5-Methyl-3-oxo-4-hexenoyl-CoA + CoA <=> 3-Methylcrotonyl-CoA + Acetyl-CoA (R08095, EC 2.3.1.16). Catalysed by acetyl-CoA acyltransferase: AM586_03715.
- O-Phospho-L-serine <=> 3-Phosphonooxypyruvate. O-Phospho-L-serine + 2-Oxoglutarate <=> 3-Phosphonooxypyruvate + L-Glutamate (R04173, EC 2.6.1.52). Catalysed by phosphoserine aminotransferase: AM586_08270.
- 2,3,4,5-Tetrahydrodipicolinate <=> (2S,4S)-4-Hydroxy-2,3,4,5-tetrahydrodipicolinate. 2,3,4,5-Tetrahydrodipicolinate + NAD+ + H2O <=> (2S,4S)-4-Hydroxy-2,3,4,5-tetrahydrodipicolinate + NADH + H+ (R04198, EC 1.17.1.8). Catalysed by 4-hydroxy-tetrahydrodipicolinate reductase: AM586_25895.
- 2,3,4,5-Tetrahydrodipicolinate <=> (2S,4S)-4-Hydroxy-2,3,4,5-tetrahydrodipicolinate. 2,3,4,5-Tetrahydrodipicolinate + NADP+ + H2O <=> (2S,4S)-4-Hydroxy-2,3,4,5-tetrahydrodipicolinate + NADPH + H+ (R04199, EC 1.17.1.8). Catalysed by 4-hydroxy-tetrahydrodipicolinate reductase: AM586_25895.
- 3-Chloro-cis,cis-muconate <=> Protoanemonin. 3-Chloro-cis,cis-muconate <=> Protoanemonin + Hydrochloric acid + CO2 (R05390, EC 5.5.1.1). Catalysed by muconate cycloisomerase: AM586_16540.
- Protoanemonin <=> cis-Acetylacrylate. Protoanemonin + H2O <=> cis-Acetylacrylate (R05510, EC 3.1.1.45). Catalysed by carboxymethylenebutenolidase: AM586_05235, AM586_05660.
- 2,3,4,5-Tetrahydrodipicolinate <=> N-Succinyl-2-L-amino-6-oxoheptanedioate. Succinyl-CoA + 2,3,4,5-Tetrahydrodipicolinate + H2O <=> CoA + N-Succinyl-2-L-amino-6-oxoheptanedioate (R04365, EC 2.3.1.117). Catalysed by 2,3,4,5-tetrahydropyridine-2,6-dicarboxylate N-succinyltransferase: AM586_19415.
- N-Succinyl-LL-2,6-diaminoheptanedioate <=> N-Succinyl-2-L-amino-6-oxoheptanedioate. N-Succinyl-LL-2,6-diaminoheptanedioate + 2-Oxoglutarate <=> N-Succinyl-2-L-amino-6-oxoheptanedioate + L-Glutamate (R04475, EC 2.6.1.17). Catalysed by N-succinyldiaminopimelate aminotransferase: AM586_19410.
- 4-Carboxy-4-hydroxy-2-oxoadipate <=> (1E,3E)-4-Hydroxybuta-1,3-diene-1,2,4-tricarboxylate. 4-Carboxy-4-hydroxy-2-oxoadipate <=> (1E)-4-Oxobut-1-ene-1,2,4-tricarboxylate + H2O (R04478, EC 4.2.1.83). Catalysed by 4-oxalmesaconate hydratase: AM586_11745.
- (1E,3E)-4-Hydroxybuta-1,3-diene-1,2,4-tricarboxylate <=> (1E)-4-Oxobut-1-ene-1,2,4-tricarboxylate. (1E)-4-Oxobut-1-ene-1,2,4-tricarboxylate <=> (1E,3E)-4-Hydroxybuta-1,3-diene-1,2,4-tricarboxylate (R07839, EC 5.3.2.8). Catalysed by 4-oxalomesaconate tautomerase: AM586_11750.
- cis-4-Carboxymethylenebut-2-en-4-olide <=> 2-Maleylacetate. cis-4-Carboxymethylenebut-2-en-4-olide + H2O <=> 2-Maleylacetate (R03893, EC 3.1.1.45). Catalysed by carboxymethylenebutenolidase: AM586_05235, AM586_05660.
- 3-Sulfocatechol <=> 2-Hydroxymuconate. 3-Sulfocatechol + Oxygen + H2O <=> 2-Hydroxymuconate + Sulfite (R07795, EC 1.13.11.2). Catalysed by catechol 2,3-dioxygenase: AM586_18640.
- Chloroacetaldehyde <=> Chloroacetic acid. Chloroacetaldehyde + NAD+ + H2O <=> Chloroacetic acid + NADH + H+ (R05286, EC 1.2.1.3). Catalysed by aldehyde dehydrogenase (NAD+): AM586_06095, AM586_11160, AM586_11325.
- Chloroacetic acid <=> Glycolate. Chloroacetic acid + H2O <=> Glycolate + Hydrochloric acid (R05287, EC 3.8.1.2, 3.8.1.3). Catalysed by 2-haloacid dehalogenase: AM586_11320, AM586_11370, AM586_14205, AM586_21990, AM586_22055; haloacetate dehalogenase: AM586_14005.
- 4-Methylmuconolactone <=> 3-Methyl-cis,cis-hexadienedioate (R05300, EC 5.5.1.1). Catalysed by muconate cycloisomerase: AM586_16540.
- trans-3-Chloro-2-propene-1-ol <=> trans-3-Chloroallyl aldehyde. trans-3-Chloro-2-propene-1-ol + NAD+ <=> trans-3-Chloroallyl aldehyde + NADH + H+ (R05233, EC 1.1.1.1). Catalysed by S-(hydroxymethyl)glutathione dehydrogenase / alcohol dehydrogenase: AM586_05175; alcohol dehydrogenase, propanol-preferring: AM586_13955.
- trans-3-Chloroallyl aldehyde <=> trans-3-Chloroacrylic acid. trans-3-Chloroallyl aldehyde + H2O <=> trans-3-Chloroacrylic acid + 2 H+ (R05237, EC 1.2.1.3). Catalysed by aldehyde dehydrogenase (NAD+): AM586_06095, AM586_11160, AM586_11325.
- cis-3-Chloro-2-propene-1-ol <=> cis-3-Chloroallyl aldehyde. cis-3-Chloro-2-propene-1-ol + NAD+ <=> cis-3-Chloroallyl aldehyde + NADH + H+ (R05234, EC 1.1.1.1). Catalysed by S-(hydroxymethyl)glutathione dehydrogenase / alcohol dehydrogenase: AM586_05175; alcohol dehydrogenase, propanol-preferring: AM586_13955.
- cis-3-Chloroallyl aldehyde <=> cis-3-Chloroacrylic acid. cis-3-Chloroallyl aldehyde + H2O <=> cis-3-Chloroacrylic acid + 2 H+ (R05238, EC 1.2.1.3). Catalysed by aldehyde dehydrogenase (NAD+): AM586_06095, AM586_11160, AM586_11325.
- 4-Hydroxyphthalate <=> 3-Hydroxybenzoate. 4-Hydroxyphthalate <=> 3-Hydroxybenzoate + CO2 (R05375, EC 4.1.1.55). Catalysed by 4,5-dihydroxyphthalate decarboxylase: AM586_27415, AM586_27620, AM586_27685.
- Fluorene <=> Fluoren-9-ol. Fluorene + Oxygen + NADH + H+ <=> Fluoren-9-ol + NAD+ + H2O (R05422, EC 1.14.12.12). Catalysed by naphthalene 1,2-dioxygenase ferredoxin component: AM586_27400; naphthalene 1,2-dioxygenase subunit alpha: AM586_27555.
- Fluorene <=> (+)-(3S,4R)-cis-3,4-Dihydroxy-3,4-dihydrofluorene. Fluorene + Oxygen + NADH + H+ <=> (+)-(3S,4R)-cis-3,4-Dihydroxy-3,4-dihydrofluorene + NAD+ (R05423, EC 1.14.12.12). Catalysed by naphthalene 1,2-dioxygenase ferredoxin component: AM586_27400; naphthalene 1,2-dioxygenase subunit alpha: AM586_27555.
- Ethylbenzene <=> Styrene. Ethylbenzene <=> Styrene + 2 H+ (R05424, EC 1.14.12.12). Catalysed by naphthalene 1,2-dioxygenase ferredoxin component: AM586_27400; naphthalene 1,2-dioxygenase subunit alpha: AM586_27555.
- 3-Vinylcatechol <=> 2-Hydroxy-6-oxoocta-2,4,7-trienoate. 3-Vinylcatechol + Oxygen <=> 2-Hydroxy-6-oxoocta-2,4,7-trienoate (R05404, EC 1.13.11.2). Catalysed by catechol 2,3-dioxygenase: AM586_18640.
- 2-Hydroxy-6-oxoocta-2,4,7-trienoate <=> 2-Hydroxy-2,4-pentadienoate + Acrylic acid. 2-Hydroxy-6-oxoocta-2,4,7-trienoate + H2O <=> 2-Hydroxy-2,4-pentadienoate + Acrylic acid (R05362, EC 3.7.1.9). Catalysed by 2-hydroxymuconate-semialdehyde hydrolase: AM586_18645.
- Ethylbenzene <=> (S)-1-Phenylethanol. Ethylbenzene + Oxygen + NADH + H+ <=> (S)-1-Phenylethanol + NAD+ + H2O (R05425, EC 1.14.12.12). Catalysed by naphthalene 1,2-dioxygenase ferredoxin component: AM586_27400; naphthalene 1,2-dioxygenase subunit alpha: AM586_27555.
- Acetophenone <=> 2-Hydroxyacetophenone. 2 Acetophenone + Oxygen <=> 2 2-Hydroxyacetophenone (R05427, EC 1.14.12.12). Catalysed by naphthalene 1,2-dioxygenase ferredoxin component: AM586_27400; naphthalene 1,2-dioxygenase subunit alpha: AM586_27555.
- Benzoylacetyl-CoA <=> Benzoyl-CoA. Benzoylacetyl-CoA + CoA <=> Benzoyl-CoA + Acetyl-CoA (R05506, EC 2.3.1.16). Catalysed by acetyl-CoA acyltransferase: AM586_03715.
- (S)-1-Phenylethanol <=> Acetophenone. (S)-1-Phenylethanol + Oxygen + NADH + H+ <=> Acetophenone + NAD+ + 2 H2O (R05426, EC 1.14.12.12). Catalysed by naphthalene 1,2-dioxygenase ferredoxin component: AM586_27400; naphthalene 1,2-dioxygenase subunit alpha: AM586_27555.
- 3-(3-Hydroxyphenyl)propanoic acid <=> 3-(2,3-Dihydroxyphenyl)propanoate. 3-(3-Hydroxyphenyl)propanoic acid + Oxygen + NADH + H+ <=> 3-(2,3-Dihydroxyphenyl)propanoate + H2O + NAD+ (R06786, EC 1.14.13.127). Catalysed by 3-(3-hydroxy-phenyl)propionate hydroxylase: AM586_03095.
- 4-Chlorocatechol <=> 3-Chloro-cis,cis-muconate. 4-Chlorocatechol + Oxygen <=> 3-Chloro-cis,cis-muconate (R04258, EC 1.13.11.1). Catalysed by catechol 1,2-dioxygenase: AM586_16550.
- 4-Chlorocatechol <=> 5-Chloro-2-hydroxymuconic semialdehyde. 4-Chlorocatechol + Oxygen <=> 5-Chloro-2-hydroxymuconic semialdehyde (R05406, EC 1.13.11.2). Catalysed by catechol 2,3-dioxygenase: AM586_18640.
- cis-2-Chloro-4-carboxymethylenebut-2-en-1,4-olide <=> 2-Chloromaleylacetate. cis-2-Chloro-4-carboxymethylenebut-2-en-1,4-olide + H2O <=> 2-Chloromaleylacetate (R05511, EC 3.1.1.45). Catalysed by carboxymethylenebutenolidase: AM586_05235, AM586_05660.
- trans-4-Carboxymethylenebut-2-en-4-olide <=> 2-Maleylacetate. trans-4-Carboxymethylenebut-2-en-4-olide + H2O <=> 2-Maleylacetate (R06838, EC 3.1.1.45). Catalysed by carboxymethylenebutenolidase: AM586_05235, AM586_05660.
- Ferulate <=> Feruloyl-CoA. Ferulate + CoA + ATP <=> Feruloyl-CoA + Products of ATP breakdown (R05744, EC 6.2.1.34). Catalysed by trans-feruloyl-CoA synthase: AM586_11535.
- 2,5-Dichloro-carboxymethylenebut-2-en-4-olide <=> 2,5-Dichloro-4-oxohex-2-enedioate. 2,5-Dichloro-carboxymethylenebut-2-en-4-olide + H2O <=> 2,5-Dichloro-4-oxohex-2-enedioate (R06835, EC 3.1.1.45). Catalysed by carboxymethylenebutenolidase: AM586_05235, AM586_05660.
- 1-Methylnaphthalene <=> cis-1,2-Dihydroxy-1,2-dihydro-8-methylnaphthalene. 1-Methylnaphthalene + Oxygen + NADH + H+ <=> cis-1,2-Dihydroxy-1,2-dihydro-8-methylnaphthalene + NAD+ (R06909, EC 1.14.12.12). Catalysed by naphthalene 1,2-dioxygenase ferredoxin component: AM586_27400; naphthalene 1,2-dioxygenase subunit alpha: AM586_27555.
- 1-Hydroxymethylnaphthalene <=> 1-Naphthaldehyde. 1-Hydroxymethylnaphthalene + NAD+ <=> 1-Naphthaldehyde + NADH + H+ (R06917, EC 1.1.1.1). Catalysed by S-(hydroxymethyl)glutathione dehydrogenase / alcohol dehydrogenase: AM586_05175; alcohol dehydrogenase, propanol-preferring: AM586_13955.
- (2-Naphthyl)methanol <=> 2-Naphthaldehyde. (2-Naphthyl)methanol + NAD+ <=> 2-Naphthaldehyde + NADH + H+ (R06927, EC 1.1.1.1). Catalysed by S-(hydroxymethyl)glutathione dehydrogenase / alcohol dehydrogenase: AM586_05175; alcohol dehydrogenase, propanol-preferring: AM586_13955.
- (2-Naphthyl)methanol <=> cis-1,2-Dihydroxy-1,2-dihydro-7-hydroxymethylnaphthalene. (2-Naphthyl)methanol + Oxygen + NADH + H+ <=> cis-1,2-Dihydroxy-1,2-dihydro-7-hydroxymethylnaphthalene + NAD+ (R06930, EC 1.14.12.12). Catalysed by naphthalene 1,2-dioxygenase ferredoxin component: AM586_27400; naphthalene 1,2-dioxygenase subunit alpha: AM586_27555.
- 2-Methylnaphthalene <=> cis-1,2-Dihydroxy-1,2-dihydro-7-methylnaphthalene. 2-Methylnaphthalene + Oxygen + NADH + H+ <=> cis-1,2-Dihydroxy-1,2-dihydro-7-methylnaphthalene + NAD+ (R06937, EC 1.14.12.12). Catalysed by naphthalene 1,2-dioxygenase ferredoxin component: AM586_27400; naphthalene 1,2-dioxygenase subunit alpha: AM586_27555.
- 2-Phenylacetamide <=> Phenylacetic acid. 2-Phenylacetamide + H2O <=> Phenylacetic acid + Ammonia (R02540, EC 3.5.1.4). Catalysed by amidase: AM586_09530, AM586_19115.
- Anthracene <=> Anthracene-cis-1,2-dihydrodiol. Anthracene + Oxygen + NADH + H+ <=> Anthracene-cis-1,2-dihydrodiol + NAD+ (R07704, EC 1.14.12.12). Catalysed by naphthalene 1,2-dioxygenase ferredoxin component: AM586_27400; naphthalene 1,2-dioxygenase subunit alpha: AM586_27555.
- Nitrobenzene <=> Catechol. Nitrobenzene + Oxygen + NADH + H+ <=> Catechol + Nitrite + NAD+ (R07706, EC 1.14.12.23). Catalysed by naphthalene 1,2-dioxygenase ferredoxin component: AM586_27400; naphthalene 1,2-dioxygenase subunit alpha: AM586_27555.
- 3-Hydroxy-5-oxohexanoate <=> 3-Hydroxy-5-oxohexanoyl-CoA. 3-Hydroxy-5-oxohexanoate + Acetyl-CoA <=> 3-Hydroxy-5-oxohexanoyl-CoA + Acetate (R07832, EC 2.8.3.8). Catalysed by acetate CoA/acetoacetate CoA-transferase alpha subunit: AM586_09860; acetate CoA/acetoacetate CoA-transferase beta subunit: AM586_09865.
- Benzamide <=> Benzoate. Benzamide + H2O <=> Benzoate + Ammonia (R05590, EC 3.5.1.4). Catalysed by amidase: AM586_09530, AM586_19115.
- Trinitrotoluene <=> 4-Hydroxylamino-2,6-dinitrotoluene. Trinitrotoluene + 2 NADPH + 2 H+ <=> 4-Hydroxylamino-2,6-dinitrotoluene + 2 NADP+ + H2O (R08014, EC 1.-.-.-). Catalysed by nitroreductase / dihydropteridine reductase: AM586_24830.
- Trinitrotoluene <=> 4-Hydroxylamino-2,6-dinitrotoluene. Trinitrotoluene + 2 NADH + 2 H+ <=> 4-Hydroxylamino-2,6-dinitrotoluene + 2 NAD+ + H2O (R08017, EC 1.-.-.-). Catalysed by nitroreductase / dihydropteridine reductase: AM586_24830.
- Trinitrotoluene <=> 2-Hydroxylamino-4,6-dinitrotoluene. Trinitrotoluene + 2 NADH + 2 H+ <=> 2-Hydroxylamino-4,6-dinitrotoluene + 2 NAD+ + H2O (R08042, EC 1.-.-.-). Catalysed by nitroreductase / dihydropteridine reductase: AM586_24830.
- 2-Fluorobenzoate <=> 2-Fluorocyclohexadiene-cis,cis-1,2-diol-1-carboxylate. 2-Fluorobenzoate + NADH + H+ + Oxygen <=> 2-Fluorocyclohexadiene-cis,cis-1,2-diol-1-carboxylate + NAD+ (R08100, EC 1.14.12.10). Catalysed by benzoate/toluate 1,2-dioxygenase subunit alpha: AM586_16555; benzoate/toluate 1,2-dioxygenase subunit beta: AM586_16560; benzoate/toluate 1,2-dioxygenase reductase component: AM586_16565.
- 2-Fluorobenzoate <=> 6-Fluorocyclohexadiene-cis,cis-1,2-diol-1-carboxylate. 2-Fluorobenzoate + NADH + H+ + Oxygen <=> 6-Fluorocyclohexadiene-cis,cis-1,2-diol-1-carboxylate + NAD+ (R08101, EC 1.14.12.10). Catalysed by benzoate/toluate 1,2-dioxygenase subunit alpha: AM586_16555; benzoate/toluate 1,2-dioxygenase subunit beta: AM586_16560; benzoate/toluate 1,2-dioxygenase reductase component: AM586_16565.
- 3-Fluorocatechol <=> 2-Fluoro-cis,cis-muconate. 3-Fluorocatechol + Oxygen <=> 2-Fluoro-cis,cis-muconate (R08114, EC 1.13.11.1). Catalysed by catechol 1,2-dioxygenase: AM586_16550.
- 5-Fluoromuconolactone <=> 2-Maleylacetate. 5-Fluoromuconolactone + H2O <=> 2-Maleylacetate + Hydrofluoric acid (R08120, EC 3.1.1.45). Catalysed by carboxymethylenebutenolidase: AM586_05235, AM586_05660.
- 4-Fluorocatechol <=> 3-Fluoro-cis,cis-muconate. 4-Fluorocatechol + Oxygen <=> 3-Fluoro-cis,cis-muconate (R08115, EC 1.13.11.1). Catalysed by catechol 1,2-dioxygenase: AM586_16550.
- 3-Fluoro-cis,cis-muconate <=> 4-Fluoromuconolactone (R08116, EC 5.5.1.1). Catalysed by muconate cycloisomerase: AM586_16540.
- 4-Fluoromuconolactone <=> 2-Maleylacetate. 4-Fluoromuconolactone + H2O <=> 2-Maleylacetate + Hydrofluoric acid (R08121, EC 3.1.1.45). Catalysed by carboxymethylenebutenolidase: AM586_05235, AM586_05660.
- 3-Fluorobenzoate <=> 3-Fluorocyclohexadiene-cis,cis-1,2-diol-1-carboxylate. 3-Fluorobenzoate + NADH + Oxygen + H+ <=> 3-Fluorocyclohexadiene-cis,cis-1,2-diol-1-carboxylate + NAD+ (R08108, EC 1.14.12.10). Catalysed by benzoate/toluate 1,2-dioxygenase subunit alpha: AM586_16555; benzoate/toluate 1,2-dioxygenase subunit beta: AM586_16560; benzoate/toluate 1,2-dioxygenase reductase component: AM586_16565.
- 3-Fluorocyclohexadiene-cis,cis-1,2-diol-1-carboxylate <=> 3-Fluorocatechol. 3-Fluorocyclohexadiene-cis,cis-1,2-diol-1-carboxylate + NAD+ <=> 3-Fluorocatechol + NADH + CO2 + H+ (R08111, EC 1.3.1.25). Catalysed by dihydroxycyclohexadiene carboxylate dehydrogenase: benD.
- 3-Fluorobenzoate <=> 5-Fluorocyclohexadiene-cis,cis-1,2-diol-1-carboxylate. 3-Fluorobenzoate + NADH + H+ + Oxygen <=> 5-Fluorocyclohexadiene-cis,cis-1,2-diol-1-carboxylate + NAD+ (R08109, EC 1.14.12.10). Catalysed by benzoate/toluate 1,2-dioxygenase subunit alpha: AM586_16555; benzoate/toluate 1,2-dioxygenase subunit beta: AM586_16560; benzoate/toluate 1,2-dioxygenase reductase component: AM586_16565.
- 5-Fluorocyclohexadiene-cis,cis-1,2-diol-1-carboxylate <=> 4-Fluorocatechol. 5-Fluorocyclohexadiene-cis,cis-1,2-diol-1-carboxylate + NAD+ <=> 4-Fluorocatechol + NADH + CO2 + H+ (R08112, EC 1.3.1.25). Catalysed by dihydroxycyclohexadiene carboxylate dehydrogenase: benD.
- 4-Fluorobenzoate <=> 4-Fluorocyclohexadiene-cis,cis-1,2-diol-1-carboxylate. 4-Fluorobenzoate + NADH + H+ + Oxygen <=> 4-Fluorocyclohexadiene-cis,cis-1,2-diol-1-carboxylate + NAD+ (R08110, EC 1.14.12.10). Catalysed by benzoate/toluate 1,2-dioxygenase subunit alpha: AM586_16555; benzoate/toluate 1,2-dioxygenase subunit beta: AM586_16560; benzoate/toluate 1,2-dioxygenase reductase component: AM586_16565.
- 4-Fluorocyclohexadiene-cis,cis-1,2-diol-1-carboxylate <=> 4-Fluorocatechol. 4-Fluorocyclohexadiene-cis,cis-1,2-diol-1-carboxylate + NAD+ <=> 4-Fluorocatechol + NADH + CO2 + H+ (R08113, EC 1.3.1.25). Catalysed by dihydroxycyclohexadiene carboxylate dehydrogenase: benD.
- L-Fucose <=> L-Fucono-1,5-lactone. L-Fucose + NAD+ <=> L-Fucono-1,5-lactone + NADH + H+ (R08926, EC 1.1.1.122). Catalysed by D-threo-aldose 1-dehydrogenase: AM586_21800.
- Tetrachlorocatechol <=> Tetrachloro-cis,cis-muconate. Tetrachlorocatechol + Oxygen <=> Tetrachloro-cis,cis-muconate (R09134, EC 1.13.11.1). Catalysed by catechol 1,2-dioxygenase: AM586_16550.
- 2,3,5-Trichlorodienelactone <=> 2,3,5-Trichloromaleylacetate. 2,3,5-Trichlorodienelactone + H2O <=> 2,3,5-Trichloromaleylacetate (R09136, EC 3.1.1.45). Catalysed by carboxymethylenebutenolidase: AM586_05235, AM586_05660.
- Benzo[a]pyrene <=> Benzo[a]pyrene-cis-9,10-dihydrodiol. Benzo[a]pyrene + Oxygen + NADH + H+ <=> Benzo[a]pyrene-cis-9,10-dihydrodiol + NAD+ (R09159, EC 1.14.12.12). Catalysed by naphthalene 1,2-dioxygenase ferredoxin component: AM586_27400; naphthalene 1,2-dioxygenase subunit alpha: AM586_27555.
- 3-Chloro-2-methyldienelactone <=> 3-Chloro-2-methylmaleylacetate. 3-Chloro-2-methyldienelactone + H2O <=> 3-Chloro-2-methylmaleylacetate (R09220, EC 3.1.1.45). Catalysed by carboxymethylenebutenolidase: AM586_05235, AM586_05660.
- 2-Chloro-5-methyl-cis-dienelactone <=> 2-Chloro-5-methylmaleylacetate. 2-Chloro-5-methyl-cis-dienelactone + H2O <=> 2-Chloro-5-methylmaleylacetate (R09222, EC 3.1.1.45). Catalysed by carboxymethylenebutenolidase: AM586_05235, AM586_05660.
- 2,4-Dinitrotoluene <=> 4-Methyl-5-nitrocatechol. 2,4-Dinitrotoluene + NADH + Oxygen + H+ <=> 4-Methyl-5-nitrocatechol + NAD+ + Nitrite (R09233, EC 1.14.12.24). Catalysed by naphthalene 1,2-dioxygenase ferredoxin component: AM586_27400; naphthalene 1,2-dioxygenase subunit alpha: AM586_27555.
- Gallate <=> (1E)-4-Oxobut-1-ene-1,2,4-tricarboxylate. Gallate + Oxygen <=> (1E)-4-Oxobut-1-ene-1,2,4-tricarboxylate (R09565, EC 1.13.11.57). Catalysed by gallate dioxygenase: AM586_11765.
- 3-Hydroxyaminophenol <=> Aminohydroquinone (R06988, EC 5.4.4.3). Catalysed by 3-(hydroxyamino)phenol mutase: glnA (AM586_06540).
- 3-Hydroxyaminophenol <=> 4-Aminocatechol (R09284, EC 5.4.4.3). Catalysed by 3-(hydroxyamino)phenol mutase: glnA.
- Methanesulfonic acid <=> Sulfite. Methanesulfonic acid + NADH + H+ + Oxygen <=> Formaldehyde + NAD+ + Sulfite + H2O (R09513, EC 1.14.13.111). Catalysed by toluene monooxygenase electron transfer component: AM586_27385, AM586_27565.
- Methanesulfonic acid <=> Sulfite. Methanesulfonic acid + Reduced FMN + Oxygen <=> FMN + Sulfite + H2O + Formaldehyde (R10206, EC 1.14.14.34, 1.14.14.5). Catalysed by FMN reductase: AM586_03220.
- 2,4-Dimethylphenol <=> 4-Hydroxy-3-methylbenzaldehyde. 2,4-Dimethylphenol + 4 Oxidized azurin + H2O <=> 4-Hydroxy-3-methylbenzaldehyde + 4 Reduced azurin + 4 H+ (R11194, EC 1.17.9.1). Catalysed by 4-cresol dehydrogenase (hydroxylating) flavoprotein subunit: AM586_01835.
- 3,24-Dioxocholest-4-en-26-oyl-CoA <=> 3-Oxochol-4-en-24-oyl-CoA. 3,24-Dioxocholest-4-en-26-oyl-CoA + CoA <=> 3-Oxochol-4-en-24-oyl-CoA + Propanoyl-CoA (R13467, EC 2.3.1.16). Catalysed by acetyl-CoA acyltransferase: AM586_03715.
- 3,22-Dioxochol-4-en-24-oyl-CoA <=> 3-Oxopregnene-20-carboxyl-CoA. 3,22-Dioxochol-4-en-24-oyl-CoA + CoA <=> 3-Oxopregnene-20-carboxyl-CoA + Acetyl-CoA (R13471, EC 2.3.1.16). Catalysed by acetyl-CoA acyltransferase: AM586_03715.
- 3-[(3aS,4S,5R,7aS)-5-Hydroxy-7a-methyl-1-oxooctahydro-1H-inden-4-yl]-3-oxopropanoyl-CoA <=> (3aS,4S,5R,7aS)-5-Hydroxy-7a-methyl-1-oxooctahydro-1H-indene-4-carboxyl-CoA + Acetyl-CoA. 3-[(3aS,4S,5R,7aS)-5-Hydroxy-7a-methyl-1-oxooctahydro-1H-inden-4-yl]-3-oxopropanoyl-CoA + CoA <=> (3aS,4S,5R,7aS)-5-Hydroxy-7a-methyl-1-oxooctahydro-1H-indene-4-carboxyl-CoA + Acetyl-CoA (R13479, EC 2.3.1.16). Catalysed by acetyl-CoA acyltransferase: AM586_03715.
- 9-Carboxy-6-methyl-3,7-dioxononanoyl-CoA <=> 7-Carboxy-4-methyl-5-oxoheptanoyl-CoA. 9-Carboxy-6-methyl-3,7-dioxononanoyl-CoA + CoA <=> 7-Carboxy-4-methyl-5-oxoheptanoyl-CoA + Acetyl-CoA (R13483, EC 2.3.1.16). Catalysed by acetyl-CoA acyltransferase: AM586_03715.

Other genes on the map:
- AM586_20160: 2Fe-2S ferredoxin [K04755]
- AM586_11545: p-hydroxycinnamoyl CoA hydratase/lyase [K18383; EC 4.1.2.61]

Modules complete in this genome:
- Pentose phosphate pathway, non-oxidative phase, fructose-6P => ribose-5P (M00007)
- Benzoate degradation, benzoate => catechol / methylbenzoate => methylcatechol (M00551)
- Catechol ortho-cleavage, catechol => 3-oxoadipate (M00568)
- Catechol meta-cleavage, catechol => acetyl-CoA / 4-methylcatechol => propanoyl-CoA (M00569)
- Phosphate acetyltransferase-acetate kinase pathway, acetyl-CoA => acetate (M00579)
- CAM (Crassulacean acid metabolism), dark (M00168)
- Phthalate degradation, phthalate => protocatechuate (M00623)
- Methylcitrate cycle (M00982)
